A KEGG organism pathway
Organism: Helicobacter pylori P12 (Prokaryotes > Bacteria > Campylobacterota > Helicobacter)
Genes are placed on KEGG's reference pathway by orthology. The organism may not use every step.

[Reactions]
  Phenylpyruvate <=> L-Phenylalanine. L-Phenylalanine + 2-Oxoglutarate <=> Phenylpyruvate + L-Glutamate (R00694, EC 2.6.1.1). Catalysed by aspartate aminotransferase: aspB (HPP12_0685).
  D-Phenylalanine => Phenylpyruvate. D-Phenylalanine + H2O + Quinone <=> Phenylpyruvate + Ammonia + Hydroquinone (R01374, EC 1.4.5.1). Catalysed by D-amino-acid dehydrogenase: dadA (HPP12_0940).
  2-Phenylacetamide => Phenylacetic acid. 2-Phenylacetamide + H2O <=> Phenylacetic acid + Ammonia (R02540, EC 3.5.1.4). Catalysed by amidase: amiE (HPP12_0293).

The pathway described above: Phenylalanine metabolism - Helicobacter pylori P12
KEGG pathway hpp00360
Class: Metabolism > Amino acid metabolism
